Pathway: Metabolic pathways - Candida orthopsilosis (part 7 of 8)
KEGG pathway cot01100
Organism: Candida orthopsilosis (Eukaryotes > Fungi > Ascomycetes > Pichiomycetes)
The steps and any description are KEGG's general ones. This genome's genes are matched to them by orthology.

Further reactions:
* Pyridoxamine phosphate <=> Pyridoxamine. ATP + Pyridoxamine <=> ADP + Pyridoxamine phosphate (R02493, EC 2.7.1.35). Catalysed by pyridoxine kinase: CORT_0B04910, CORT_0F03610.
* D-Gluconic acid <=> 6-Phospho-D-gluconate. ATP + D-Gluconic acid <=> ADP + 6-Phospho-D-gluconate (R01737, EC 2.7.1.12). Catalysed by gluconokinase: CORT_0A12080.
* 2-Dehydro-3-deoxy-D-gluconate <=> (4S)-4,6-Dihydroxy-2,5-dioxohexanoate. 2-Dehydro-3-deoxy-D-gluconate + NAD+ <=> (4S)-4,6-Dihydroxy-2,5-dioxohexanoate + NADH + H+ (R01542, EC 1.1.1.127). Catalysed by 2-dehydro-3-deoxy-D-gluconate 5-dehydrogenase: CORT_0H02640, CORT_0H02650.
* O-Phospho-L-serine <=> L-Cysteine. O-Phospho-L-serine + Hydrogen sulfide <=> L-Cysteine + Orthophosphate (R07274, EC 2.5.1.47). Catalysed by cysteine synthase: CORT_0F03050, CORT_0H00820.
* Thiamine <=> 5-(2-Hydroxyethyl)-4-methylthiazole + 4-Amino-5-hydroxymethyl-2-methylpyrimidine. Thiamine + H2O <=> 4-Amino-5-hydroxymethyl-2-methylpyrimidine + 5-(2-Hydroxyethyl)-4-methylthiazole + H+ (R02133, EC 3.5.99.2). Catalysed by hydroxymethylpyrimidine/phosphomethylpyrimidine kinase / thiaminase: CORT_0A11240.
* 4-Amino-5-aminomethyl-2-methylpyrimidine <=> 4-Amino-5-hydroxymethyl-2-methylpyrimidine. 4-Amino-5-aminomethyl-2-methylpyrimidine + H2O <=> 4-Amino-5-hydroxymethyl-2-methylpyrimidine + Ammonia (R09993, EC 3.5.99.2). Catalysed by hydroxymethylpyrimidine/phosphomethylpyrimidine kinase / thiaminase: CORT_0A11240.
* Androstenedione <=> 5alpha-Androstane-3,17-dione. 5alpha-Androstane-3,17-dione + NADP+ <=> Androstenedione + NADPH + H+ (R10242, EC 1.3.1.22). Catalysed by 3-oxo-5-alpha-steroid 4-dehydrogenase 3 / polyprenol reductase: CORT_0C02710.
* Estrone <=> Estradiol-17beta. Estradiol-17beta + NAD+ <=> Estrone + NADH + H+ (R02352, EC 1.1.1.62). Catalysed by 17beta-estradiol 17-dehydrogenase / very-long-chain 3-oxoacyl-CoA reductase: CORT_0D05140.
* Estriol <=> 16alpha-Hydroxyestrone. Estriol + NAD+ <=> 16alpha-Hydroxyestrone + NADH + H+ (R04681, EC 1.1.1.62). Catalysed by 17beta-estradiol 17-dehydrogenase / very-long-chain 3-oxoacyl-CoA reductase: CORT_0D05140.
* Estriol <=> 16alpha-Hydroxyestrone. Estriol + NADP+ <=> 16alpha-Hydroxyestrone + NADPH + H+ (R04682, EC 1.1.1.62). Catalysed by 17beta-estradiol 17-dehydrogenase / very-long-chain 3-oxoacyl-CoA reductase: CORT_0D05140.
* Estrone <=> Estradiol-17beta. Estradiol-17beta + NADP+ <=> Estrone + NADPH + H+ (R02353, EC 1.1.1.62). Catalysed by 17beta-estradiol 17-dehydrogenase / very-long-chain 3-oxoacyl-CoA reductase: CORT_0D05140.
* dTMP <=> dTDP. dTDP + H2O <=> dTMP + Orthophosphate (R02092, EC 3.6.1.5). Catalysed by Golgi apyrase: CORT_0C04840, CORT_0E01960.
* dTDP <=> dTTP. dTTP + H2O <=> dTDP + Orthophosphate (R02095, EC 3.6.1.5). Catalysed by Golgi apyrase: CORT_0C04840, CORT_0E01960.
* dTTP <=> dTMP. dTTP + H2O <=> dTMP + Diphosphate (R11323, EC 3.6.1.-). Catalysed by nucleoside triphosphate pyrophosphatase: CORT_0G03450.
* Thymidine <=> dTMP. dTMP + H2O <=> Thymidine + Orthophosphate (R01569, EC 3.1.3.5, 3.1.3.89). Catalysed by 5'/3'-nucleotidase: CORT_0A07700, CORT_0A07810; 5'-deoxynucleotidase: CORT_0A02630.
* Biotin <=> Biotinyl-5'-AMP. ATP + Biotin <=> Diphosphate + Biotinyl-5'-AMP (R01074, EC 6.3.4.10, 6.3.4.11, 6.3.4.15, 6.3.4.9). Catalysed by biotin---protein ligase: CORT_0A05280, CORT_0D00250.
* Biotinyl-5'-AMP <=> Holo-[carboxylase]. Biotinyl-5'-AMP + Apo-[carboxylase] <=> AMP + Holo-[carboxylase] (R05145, EC 6.3.4.10, 6.3.4.11, 6.3.4.15, 6.3.4.9). Catalysed by biotin---protein ligase: CORT_0A05280, CORT_0D00250.
* (S)-Ureidoglycolate <=> Urea. (S)-Ureidoglycolate <=> Glyoxylate + Urea (R00776, EC 4.3.2.3). Catalysed by ureidoglycolate lyase: CORT_0E01740.
* Urea <=> Urea-1-carboxylate. ATP + Urea + HCO3- <=> ADP + Orthophosphate + Urea-1-carboxylate (R00774, EC 6.3.4.6). Catalysed by urea carboxylase / allophanate hydrolase: CORT_0B06740.
* Urea-1-carboxylate <=> CO2. Urea-1-carboxylate + H2O <=> 2 CO2 + 2 Ammonia (R00005, EC 3.5.1.54). Catalysed by urea carboxylase / allophanate hydrolase: CORT_0B06740.
* HCO3- <=> CO2. HCO3- + H+ <=> CO2 + H2O (R10092, EC 4.2.1.1). Catalysed by carbonic anhydrase: CORT_0B03200.
* Starch <=> alpha-D-Glucose. Starch + H2O <=> D-Glucose + Starch (R01790, EC 3.2.1.3). Catalysed by glucoamylase: CORT_0B03180.
* 4a-Hydroxytetrahydrobiopterin <=> Dihydrobiopterin. 4a-Hydroxytetrahydrobiopterin <=> Dihydrobiopterin + H2O (R04734, EC 4.2.1.96). Catalysed by 4a-hydroxytetrahydrobiopterin dehydratase: CORT_0A12600.
* Tetrahydrobiopterin <=> 7,8-Dihydrobiopterin. Tetrahydrobiopterin + NADP+ <=> 7,8-Dihydrobiopterin + NADPH + H+ (R11765, EC 1.5.1.3). Catalysed by dihydrofolate reductase: CORT_0G04350.
* Naringenin <=> Naringenin 7-O-beta-D-glucoside. Naringenin 7-O-beta-D-glucoside + H2O <=> Naringenin + beta-D-Glucose (R13081, EC 3.2.1.21). Catalysed by beta-glucosidase: CORT_0D01030.
* Tyramine <=> 4-Hydroxyphenylacetaldehyde. Tyramine + H2O + Oxygen <=> 4-Hydroxyphenylacetaldehyde + Ammonia + Hydrogen peroxide (R02382, EC 1.4.3.21). Catalysed by primary-amine oxidase: CORT_0A10990, CORT_0B05660.
* Very-long-chain acyl-CoA <=> Very-long-chain trans-2,3-dehydroacyl-CoA. Very-long-chain acyl-CoA + NADP+ <=> Very-long-chain trans-2,3-dehydroacyl-CoA + NADPH + H+ (R10828, EC 1.3.1.93). Catalysed by very-long-chain enoyl-CoA reductase: CORT_0B11210.
* 1,3-Diaminopropane <=> 3-Aminopropanal. 1,3-Diaminopropane + Oxygen + H2O <=> 3-Aminopropanal + Ammonia + Hydrogen peroxide (R03139, EC 1.4.3.21). Catalysed by primary-amine oxidase: CORT_0A10990, CORT_0B05660.
* (S)-4-Hydroxymandelonitrile <=> Dhurrin. Dhurrin + H2O <=> (S)-4-Hydroxymandelonitrile + beta-D-Glucose (R10035, EC 3.2.1.21). Catalysed by beta-glucosidase: CORT_0D01030.
* Sphinganine <=> Sphinganine 1-phosphate. ATP + Sphinganine <=> ADP + Sphinganine 1-phosphate (R02976, EC 2.7.1.91). Catalysed by sphingosine kinase: CORT_0A04990.
* Sphinganine 1-phosphate <=> Ethanolamine phosphate. Sphinganine 1-phosphate <=> Ethanolamine phosphate + Hexadecanal (R02464, EC 4.1.2.27). Catalysed by sphinganine-1-phosphate aldolase: CORT_0C02280.
* Sphinganine <=> Dihydroceramide. Dihydroceramide + H2O <=> Fatty acid + Sphinganine (R06518, EC 3.5.1.23). Catalysed by dihydroceramidase: CORT_0B00250.
* Dihydroceramide <=> Phytoceramide. Dihydroceramide + 2 Ferrocytochrome b5 + Oxygen + 2 H+ <=> Phytoceramide + 2 Ferricytochrome b5 + H2O (R06526, EC 1.14.18.5). Catalysed by sphinganine C4-monooxygenase: CORT_0A09960.
* Sphinganine <=> Sphinganine 1-phosphate. Sphinganine 1-phosphate + H2O <=> Sphinganine + Orthophosphate (R06520, EC 3.1.3.4, 3.1.3.-). Catalysed by dihydrosphingosine 1-phosphate phosphatase: CORT_0B10270.
* Sphinganine <=> Phytosphingosine. Sphinganine + 2 Ferrocytochrome b5 + Oxygen + 2 H+ <=> Phytosphingosine + 2 Ferricytochrome b5 + H2O (R06525, EC 1.14.18.5). Catalysed by sphinganine C4-monooxygenase: CORT_0A09960.
* Phytosphingosine <=> Phytoceramide. C26-CoA + Phytosphingosine <=> CoA + Phytoceramide (R06527, EC 2.3.1.297). Catalysed by very-long-chain ceramide synthase: CORT_0A03240, CORT_0C02110.
* N-Acylsphingosine <=> Sphingomyelin. Sphingomyelin + H2O <=> N-Acylsphingosine + Choline phosphate (R02541, EC 3.1.4.12). Catalysed by sphingomyelin phosphodiesterase 2: CORT_0D06190.
* S-(Hydroxymethyl)glutathione <=> S-Formylglutathione. S-(Hydroxymethyl)glutathione + NAD+ <=> S-Formylglutathione + NADH + H+ (R06983, EC 1.1.1.284). Catalysed by S-(hydroxymethyl)glutathione dehydrogenase / alcohol dehydrogenase: CORT_0D00640.
* S-Formylglutathione <=> Formate. S-Formylglutathione + H2O <=> Formate + Glutathione (R00527, EC 3.1.2.12). Catalysed by S-formylglutathione hydrolase: CORT_0G01270.
* Dopamine <=> 3,4-Dihydroxyphenylacetaldehyde. Dopamine + H2O + Oxygen <=> 3,4-Dihydroxyphenylacetaldehyde + Ammonia + Hydrogen peroxide (R04300, EC 1.4.3.21). Catalysed by primary-amine oxidase: CORT_0A10990, CORT_0B05660.
* Dopamine <=> 3-Methoxytyramine. S-Adenosyl-L-methionine + Dopamine <=> S-Adenosyl-L-homocysteine + 3-Methoxytyramine (R04301, EC 2.1.1.6). Catalysed by catechol O-methyltransferase: CORT_0G03710.
* Homovanillate <=> 3,4-Dihydroxyphenylacetate. S-Adenosyl-L-methionine + 3,4-Dihydroxyphenylacetate <=> S-Adenosyl-L-homocysteine + Homovanillate (R03304, EC 2.1.1.6). Catalysed by catechol O-methyltransferase: CORT_0G03710.
* 5-Oxoproline <=> L-Glutamate. ATP + 5-Oxoproline + 2 H2O <=> ADP + Orthophosphate + L-Glutamate (R00251, EC 3.5.2.9). Catalysed by 5-oxoprolinase (ATP-hydrolysing): CORT_0A11520.
* Propanoate <=> Propanoyl-CoA. ATP + Propanoate + CoA <=> AMP + Diphosphate + Propanoyl-CoA (R00925, EC 6.2.1.1). Catalysed by acetyl-CoA synthetase: CORT_0B08170, CORT_0C05220.
* D-Tagatose 6-phosphate <=> D-Tagatose 1,6-bisphosphate. D-Tagatose 6-phosphate + ATP <=> D-Tagatose 1,6-bisphosphate + ADP (R03236, EC 2.7.1.11). Catalysed by 6-phosphofructokinase 1: CORT_0F01160, CORT_0G03170.
* D-Tagatose 6-phosphate <=> D-Tagatose 1,6-bisphosphate. CTP + D-Tagatose 6-phosphate <=> CDP + D-Tagatose 1,6-bisphosphate (R03237, EC 2.7.1.11). Catalysed by 6-phosphofructokinase 1: CORT_0F01160, CORT_0G03170.
* D-Tagatose 6-phosphate <=> D-Tagatose 1,6-bisphosphate. UTP + D-Tagatose 6-phosphate <=> UDP + D-Tagatose 1,6-bisphosphate (R03238, EC 2.7.1.11). Catalysed by 6-phosphofructokinase 1: CORT_0F01160, CORT_0G03170.
* D-Tagatose 6-phosphate <=> D-Tagatose 1,6-bisphosphate. ITP + D-Tagatose 6-phosphate <=> IDP + D-Tagatose 1,6-bisphosphate (R03239, EC 2.7.1.11). Catalysed by 6-phosphofructokinase 1: CORT_0F01160, CORT_0G03170.
* D-myo-Inositol 1,4,5-trisphosphate <=> 1D-myo-Inositol 1,4,5,6-tetrakisphosphate. ATP + D-myo-Inositol 1,4,5-trisphosphate <=> ADP + 1D-myo-Inositol 1,4,5,6-tetrakisphosphate (R05800, EC 2.7.1.151). Catalysed by inositol-polyphosphate multikinase: CORT_0C05360.
* 1D-myo-Inositol 1,4,5,6-tetrakisphosphate <=> 1D-myo-Inositol 1,3,4,5,6-pentakisphosphate. ATP + 1D-myo-Inositol 1,4,5,6-tetrakisphosphate <=> ADP + 1D-myo-Inositol 1,3,4,5,6-pentakisphosphate (R05801, EC 2.7.1.151). Catalysed by inositol-polyphosphate multikinase: CORT_0C05360.
* Glycerone <=> Glycerol. Glycerol + NADP+ <=> Glycerone + NADPH + H+ (R01039, EC 1.1.1.156). Catalysed by glycerol 2-dehydrogenase (NADP+): CORT_0C00400.
* 4-Aminobutyraldehyde <=> 4-Aminobutanoate. 4-Aminobutyraldehyde + NADP+ + H2O <=> 4-Aminobutanoate + NADPH + H+ (R01986, EC 1.2.1.3). Catalysed by aldehyde dehydrogenase (NAD+): CORT_0A11550, CORT_0B10550, CORT_0D04080, CORT_0G03110.
* 4-Aminobutyraldehyde <=> 4-Aminobutanoate. 4-Aminobutyraldehyde + NAD+ + H2O <=> 4-Aminobutanoate + NADH + H+ (R02549, EC 1.2.1.3). Catalysed by aldehyde dehydrogenase (NAD+): CORT_0A11550, CORT_0B10550, CORT_0D04080, CORT_0G03110.
* N-Methylputrescine <=> 1-Methylpyrrolinium. N-Methylputrescine + Oxygen + H+ <=> 1-Methylpyrrolinium + Hydrogen peroxide + Ammonia (R04027, EC 1.4.3.21). Catalysed by primary-amine oxidase: CORT_0A10990, CORT_0B05660.
* Spermidine <=> Spermine. S-Adenosylmethioninamine + Spermidine <=> 5'-Methylthioadenosine + Spermine (R02869, EC 2.5.1.22). Catalysed by spermine synthase: CORT_0D02780.
* Spermidine <=> Putrescine. Spermidine + Oxygen + H2O <=> Putrescine + 3-Aminopropanal + Hydrogen peroxide (R09077, EC 1.5.3.17). Catalysed by polyamine oxidase: CORT_0G01470, CORT_0G01480.
* 5-Hydroxy-L-tryptophan <=> 5-Hydroxy-N-formylkynurenine. 5-Hydroxy-L-tryptophan + Oxygen <=> 5-Hydroxy-N-formylkynurenine (R02702, EC 1.13.11.52). Catalysed by indoleamine 2,3-dioxygenase: CORT_0F00140.
* 5-Hydroxy-N-formylkynurenine <=> 5-Hydroxykynurenine. 5-Hydroxy-N-formylkynurenine + H2O <=> 5-Hydroxykynurenine + Formate (R04911, EC 3.5.1.9). Catalysed by kynurenine formamidase: CORT_0G00650.
* L-Adrenaline <=> L-Metanephrine. S-Adenosyl-L-methionine + L-Adrenaline <=> S-Adenosyl-L-homocysteine + L-Metanephrine (R02920, EC 2.1.1.6). Catalysed by catechol O-methyltransferase: CORT_0G03710.
* 3,4-Dihydroxymandelaldehyde <=> 3,4-Dihydroxyphenylethyleneglycol. 3,4-Dihydroxyphenylethyleneglycol + NAD+ <=> 3,4-Dihydroxymandelaldehyde + NADH + H+ (R04880, EC 1.1.1.1). Catalysed by S-(hydroxymethyl)glutathione dehydrogenase / alcohol dehydrogenase: CORT_0D00640; alcohol dehydrogenase, propanol-preferring: CORT_0A01030, CORT_0A04760, CORT_0B05040, CORT_0F01670.
* 3,4-Dihydroxyphenylethyleneglycol <=> 3-Methoxy-4-hydroxyphenylethyleneglycol. S-Adenosyl-L-methionine + 3,4-Dihydroxyphenylethyleneglycol <=> S-Adenosyl-L-homocysteine + 3-Methoxy-4-hydroxyphenylethyleneglycol (R04881, EC 2.1.1.6). Catalysed by catechol O-methyltransferase: CORT_0G03710.
* 3,4-Dihydroxymandelate <=> 3-Methoxy-4-hydroxymandelate. S-Adenosyl-L-methionine + 3,4-Dihydroxymandelate <=> S-Adenosyl-L-homocysteine + 3-Methoxy-4-hydroxymandelate (R04887, EC 2.1.1.6). Catalysed by catechol O-methyltransferase: CORT_0G03710.
* L-Noradrenaline <=> L-Normetanephrine. S-Adenosyl-L-methionine + L-Noradrenaline <=> S-Adenosyl-L-homocysteine + L-Normetanephrine (R02534, EC 2.1.1.6). Catalysed by catechol O-methyltransferase: CORT_0G03710.
* Creatinine <=> N-Methylhydantoin. Creatinine + H2O <=> N-Methylhydantoin + Ammonia (R02922, EC 3.5.4.21). Catalysed by cytosine/creatinine deaminase: CORT_0F03800.
* L-Glutamate 5-semialdehyde <=> L-Glutamate. L-Glutamate 5-semialdehyde + NAD+ + H2O <=> L-Glutamate + NADH + H+ (R00245, EC 1.2.1.88). Catalysed by 1-pyrroline-5-carboxylate dehydrogenase: CORT_0F01570.
* 3'-Phosphoadenylyl sulfate <=> Adenylyl sulfate. 3'-Phosphoadenylyl sulfate + H2O <=> Adenylyl sulfate + Orthophosphate (R00508, EC 3.1.3.7). Catalysed by 3'(2'), 5'-bisphosphate nucleotidase: CORT_0F04150.
* 1-Alkyl-2-acylglycerol <=> 1-Alkyl-2-acylglycerophosphoethanolamine. CDP-ethanolamine + 1-Alkyl-2-acylglycerol <=> CMP + 1-Alkyl-2-acylglycerophosphoethanolamine (R06364, EC 2.7.8.1). Catalysed by ethanolaminephosphotransferase: CORT_0G03300.
* sn-Glycerol 3-phosphate <=> Glycerol. sn-Glycerol 3-phosphate + H2O <=> Glycerol + Orthophosphate (R00841, EC 3.1.3.21). Catalysed by glycerol-1-phosphatase: CORT_0D07450.
* sn-Glycerol 3-phosphate <=> Glycerone phosphate. sn-Glycerol 3-phosphate + NAD+ <=> Glycerone phosphate + NADH + H+ (R00842, EC 1.1.1.8). Catalysed by glycerol-3-phosphate dehydrogenase (NAD+): CORT_0C06540, CORT_0F02760.
* sn-Glycerol 3-phosphate <=> Glycerol. ATP + Glycerol <=> ADP + sn-Glycerol 3-phosphate (R00847, EC 2.7.1.30). Catalysed by glycerol kinase: CORT_0D03400.
* sn-Glycerol 3-phosphate <=> Glycerone phosphate. sn-Glycerol 3-phosphate + FAD <=> Glycerone phosphate + FADH2 (R00848, EC 1.1.5.3). Catalysed by glycerol-3-phosphate dehydrogenase: CORT_0B01490.
* 1-Acyl-sn-glycerol 3-phosphate <=> Acylglycerone phosphate. 1-Acyl-sn-glycerol 3-phosphate + NADP+ <=> Acylglycerone phosphate + NADPH + H+ (R02756, EC 1.1.1.101). Catalysed by 1-acylglycerone phosphate reductase: CORT_0B03100, CORT_0H02520.
* O-Alkylglycerone phosphate <=> 1-Alkyl-sn-glycero-3-phosphate. 1-Alkyl-sn-glycero-3-phosphate + NADP+ <=> O-Alkylglycerone phosphate + NADPH + H+ (R04360, EC 1.1.1.101). Catalysed by 1-acylglycerone phosphate reductase: CORT_0B03100, CORT_0H02520.
* 2-Acetyl-1-alkyl-sn-glycero-3-phosphocholine <=> 1-Organyl-2-lyso-sn-glycero-3-phosphocholine. Acetyl-CoA + 1-Organyl-2-lyso-sn-glycero-3-phosphocholine <=> CoA + 2-Acetyl-1-alkyl-sn-glycero-3-phosphocholine (R03437, EC 2.3.1.67). Catalysed by lysophospholipid acyltransferase: CORT_0C05730.
* 1-Organyl-2-lyso-sn-glycero-3-phosphocholine <=> 1-Radyl-2-acyl-sn-glycero-3-phosphocholine. 1-Radyl-2-acyl-sn-glycero-3-phosphocholine + H2O <=> 1-Organyl-2-lyso-sn-glycero-3-phosphocholine + Carboxylate (R07387, EC 3.1.1.4). Catalysed by TAG lipase / steryl ester hydrolase / phospholipase A2 / LPA acyltransferase: CORT_0D06530.
* 2-Acetyl-1-alkyl-sn-glycero-3-phosphocholine <=> 1-Organyl-2-lyso-sn-glycero-3-phosphocholine. 2-Acetyl-1-alkyl-sn-glycero-3-phosphocholine + H2O <=> 1-Organyl-2-lyso-sn-glycero-3-phosphocholine + Acetate (R04452, EC 3.1.1.47). Catalysed by platelet-activating factor acetylhydrolase IB subunit alpha: CORT_0D06840.
* 1,2-Diacyl-sn-glycerol <=> Triacylglycerol. Phospholipid + 1,2-Diacyl-sn-glycerol <=> Lysophospholipid + Triacylglycerol (R05333, EC 2.3.1.158). Catalysed by phospholipid:diacylglycerol acyltransferase: CORT_0B11180.
* 1,2-Diacyl-sn-glycerol <=> Phosphatidate. CTP + 1,2-Diacyl-sn-glycerol <=> CDP + Phosphatidate (R09944, EC 2.7.1.174). Catalysed by diacylglycerol kinase (CTP): CORT_0A12290.
* N-Acetyl-D-glucosamine 6-phosphate <=> D-Glucosamine 6-phosphate. N-Acetyl-D-glucosamine 6-phosphate + H2O <=> D-Glucosamine 6-phosphate + Acetate (R02059, EC 3.5.1.25). Catalysed by N-acetylglucosamine-6-phosphate deacetylase: CORT_0G00210.
* cis-4-Hydroxy-D-proline <=> 1-Pyrroline-4-hydroxy-2-carboxylate. cis-4-Hydroxy-D-proline + Oxygen <=> 1-Pyrroline-4-hydroxy-2-carboxylate + Hydrogen peroxide (R04221, EC 1.4.3.3). Catalysed by D-amino-acid oxidase: CORT_0B10010, CORT_0E03480, CORT_0E04630, CORT_0E06250.
* 3-(Methylthio)propanoate <=> 1,2-Dihydroxy-5-(methylthio)pent-1-en-3-one. 1,2-Dihydroxy-5-(methylthio)pent-1-en-3-one + Oxygen <=> 3-(Methylthio)propanoate + Formate + CO (R07363, EC 1.13.11.53). Catalysed by 1,2-dihydroxy-3-keto-5-methylthiopentene dioxygenase: CORT_0A08490.
* Phytic acid <=> 1-Diphosinositol pentakisphosphate. ATP + Phytic acid <=> ADP + 1-Diphosinositol pentakisphosphate (R05799, EC 2.7.4.24). Catalysed by inositol-hexakisphosphate/diphosphoinositol-pentakisphosphate 1-kinase: CORT_0E04840.
* 1-Diphosinositol pentakisphosphate <=> 1D-myo-Inositol 1,5-bis(diphosphate) 2,3,4,6-tetrakisphosphate. ATP + 1-Diphosinositol pentakisphosphate <=> ADP + 1D-myo-Inositol 1,5-bis(diphosphate) 2,3,4,6-tetrakisphosphate (R10548, EC 2.7.4.21). Catalysed by inositol-hexakisphosphate 5-kinase: CORT_0D03390.
* Phytic acid <=> 5-PP-InsP5. ATP + Phytic acid <=> ADP + 5-PP-InsP5 (R09087, EC 2.7.4.21). Catalysed by inositol-hexakisphosphate 5-kinase: CORT_0D03390.
* 5-PP-InsP5 <=> 1D-myo-Inositol 1,5-bis(diphosphate) 2,3,4,6-tetrakisphosphate. ATP + 5-PP-InsP5 <=> ADP + 1D-myo-Inositol 1,5-bis(diphosphate) 2,3,4,6-tetrakisphosphate (R08964, EC 2.7.4.24). Catalysed by inositol-hexakisphosphate/diphosphoinositol-pentakisphosphate 1-kinase: CORT_0E04840.
* Globotriaosylceramide <=> Globoside. H2O + Globoside <=> N-Acetyl-D-galactosamine + Globotriaosylceramide (R05963, EC 3.2.1.52). Catalysed by hexosaminidase: CORT_0E06530.
* GM3 <=> GM2. GM2 + H2O <=> GM3 + N-Acetyl-D-galactosamine (R06004, EC 3.2.1.52). Catalysed by hexosaminidase: CORT_0E06530.
* Phosphatidylethanolamine <=> Phosphatidate. Phosphatidylethanolamine + H2O <=> Ethanolamine + Phosphatidate (R02051, EC 3.1.4.4). Catalysed by phospholipase D1/2: CORT_0D03770.
* CDP-diacylglycerol <=> Phosphatidylglycerophosphate. CDP-diacylglycerol + sn-Glycerol 3-phosphate <=> CMP + Phosphatidylglycerophosphate (R01801, EC 2.7.8.5). Catalysed by CDP-diacylglycerol---glycerol-3-phosphate 3-phosphatidyltransferase: CORT_0H01700.
* Phosphatidylglycerophosphate <=> Phosphatidylglycerol. Phosphatidylglycerophosphate + H2O <=> Phosphatidylglycerol + Orthophosphate (R02029, EC 3.1.3.27). Catalysed by phosphatidylglycerophosphatase: CORT_0F03680.
* CDP-diacylglycerol + Phosphatidylglycerol <=> Cardiolipin. Phosphatidylglycerol + CDP-diacylglycerol <=> Cardiolipin + CMP (R02030, EC 2.7.8.41). Catalysed by cardiolipin synthase (CMP-forming): CORT_0B10630.
* D-Glucose 6-phosphate <=> D-Glucose. ATP + D-Glucose <=> ADP + D-Glucose 6-phosphate (R00299, EC 2.7.1.1). Catalysed by hexokinase: CORT_0D04340, CORT_0D06160, CORT_0G00190.
* D-Glucose 6-phosphate <=> D-Fructose 6-phosphate (R00771, EC 5.3.1.9). Catalysed by glucose-6-phosphate isomerase: CORT_0D04990.
* D-Glucose 6-phosphate <=> 1D-myo-Inositol 3-phosphate (R07324, EC 5.5.1.4). Catalysed by myo-inositol-1-phosphate synthase: CORT_0D00730.
* D-Ornithine <=> 5-Amino-2-oxopentanoic acid. D-Ornithine + H2O + Oxygen <=> 5-Amino-2-oxopentanoic acid + Ammonia + Hydrogen peroxide (R02457, EC 1.4.3.3). Catalysed by D-amino-acid oxidase: CORT_0B10010, CORT_0E03480, CORT_0E04630, CORT_0E06250.
* D-Ornithine <=> D-Arginine. D-Arginine + H2O <=> D-Ornithine + Urea (R02458, EC 3.5.3.10). Catalysed by guanidinobutyrase / D-arginase: CORT_0C00790, CORT_0F03250.
* Lactosylceramide sulfate <=> Gangliotriaosylceramide-II3 sulfate. Gangliotriaosylceramide-II3 sulfate + H2O <=> Lactosylceramide sulfate + N-Acetyl-D-galactosamine (R12963, EC 3.2.1.52). Catalysed by hexosaminidase: CORT_0E06530.
* Glutathione <=> Cys-Gly. Glutathione + H2O <=> Cys-Gly + L-Glutamate (R00494, EC 3.4.19.13). Catalysed by gamma-glutamyltranspeptidase / glutathione hydrolase: CORT_0B11520, CORT_0E03460.
* Cys-Gly <=> Glycine + L-Cysteine. Cys-Gly + H2O <=> L-Cysteine + Glycine (R00899, EC 3.4.13.-). Catalysed by Cys-Gly metallodipeptidase DUG1: CORT_0F01080.
* Glutathione <=> (5-L-Glutamyl)-L-amino acid. Glutathione + L-Amino acid <=> Cys-Gly + (5-L-Glutamyl)-L-amino acid (R01262, EC 2.3.2.2). Catalysed by gamma-glutamyltranspeptidase / glutathione hydrolase: CORT_0B11520, CORT_0E03460.
* Glutathione <=> R-S-Glutathione. RX + Glutathione <=> Halide + R-S-Glutathione (R03522, EC 2.5.1.18). Catalysed by glutathione S-transferase: CORT_0B05260, CORT_0C02230, CORT_0C02240, CORT_0C02250, CORT_0C02260, CORT_0D04730.
* R-S-Glutathione <=> R-S-Cysteinylglycine. R-S-Glutathione + H2O <=> R-S-Cysteinylglycine + L-Glutamate (R03916, EC 2.3.2.2). Catalysed by gamma-glutamyltranspeptidase / glutathione hydrolase: CORT_0B11520, CORT_0E03460.
* R-S-Cysteinylglycine <=> S-Substituted L-cysteine. R-S-Cysteinylglycine + H2O <=> S-Substituted L-cysteine + Glycine (R04951, EC 3.4.13.-). Catalysed by Cys-Gly metallodipeptidase DUG1: CORT_0F01080.
* Glutathione disulfide <=> Glutathione. 2 Glutathione + NADP+ <=> Glutathione disulfide + NADPH + H+ (R00115, EC 1.8.1.7). Catalysed by glutathione reductase (NADPH): CORT_0B01820.
* Glutathione <=> 5-Oxoproline + Cys-Gly. Glutathione <=> Cys-Gly + 5-Oxoproline (R11861, EC 4.3.2.7). Catalysed by glutathione-specific gamma-glutamylcyclotransferase: CORT_0E02340.
* Glutathione disulfide <=> Glutathione. 2 Glutathione + ROOH <=> Glutathione disulfide + H2O + ROH (R12578, EC 1.11.1.27). Catalysed by glutaredoxin/glutathione-dependent peroxiredoxin: CORT_0H01910.
* Dolichyl diphosphate <=> Dolichyl phosphate. Dolichyl diphosphate + H2O <=> Dolichyl phosphate + Orthophosphate (R01004, EC 3.6.1.43). Catalysed by dolichyldiphosphatase: CORT_0B07480.
* Nitroalkane <=> Nitrite. Ethylnitronate + Oxygen + Reduced FMN <=> Acetaldehyde + Nitrite + FMN + H2O (R00025, EC 1.13.12.16). Catalysed by nitronate monooxygenase: CORT_0G03480.
* P1,P3-Bis(5'-adenosyl) triphosphate <=> ADP. P1,P3-Bis(5'-adenosyl) triphosphate + H2O <=> ADP + AMP (R00187, EC 3.6.1.29). Catalysed by bis(5'-adenosyl)-triphosphatase: CORT_0C04250.
* L-Asparagine <=> L-Aspartate. L-Asparagine + H2O <=> L-Aspartate + Ammonia (R00485, EC 3.5.1.1). Catalysed by L-asparaginase: CORT_0D00700.
* Formamide <=> Ammonia. Formamide + H2O <=> Formate + Ammonia (R00524, EC 3.5.1.49). Catalysed by formamidase: CORT_0C04340.
* Nitrile <=> Ammonia. Nitrile + 2 H2O <=> Carboxylate + Ammonia (R00540, EC 3.5.5.1). Catalysed by nitrilase: CORT_0E05270.
* L-Asparagine <=> L-Aspartate. ATP + L-Aspartate + L-Glutamine + H2O <=> AMP + Diphosphate + L-Asparagine + L-Glutamate (R00578, EC 6.3.5.4). Catalysed by asparagine synthase (glutamine-hydrolysing): CORT_0C03270.
* ITP <=> IDP. ITP + H2O <=> IDP + Orthophosphate (R00719, EC 3.6.1.5). Catalysed by Golgi apyrase: CORT_0C04840, CORT_0E01960.
* IDP <=> IMP. IDP + H2O <=> IMP + Orthophosphate (R00961, EC 3.6.1.5). Catalysed by Golgi apyrase: CORT_0C04840, CORT_0E01960.
* ITP <=> IMP. ITP + H2O <=> IMP + Diphosphate (R00720, EC 3.6.1.66). Catalysed by XTP/dITP diphosphohydrolase: CORT_0E05160.
* ITP <=> IDP. ATP + IDP <=> ADP + ITP (R00722, EC 2.7.4.6). Catalysed by nucleoside-diphosphate kinase: CORT_0F01480.
* Ethanol <=> Acetaldehyde. Ethanol + NADP+ <=> Acetaldehyde + NADPH + H+ (R00746, EC 1.1.1.2). Catalysed by alcohol dehydrogenase (NADP+): CORT_0F02920.
* Ethanol <=> Acetaldehyde. Ethanol + NAD+ <=> Acetaldehyde + NADH + H+ (R00754, EC 1.1.1.1). Catalysed by S-(hydroxymethyl)glutathione dehydrogenase / alcohol dehydrogenase: CORT_0D00640; alcohol dehydrogenase, propanol-preferring: CORT_0A01030, CORT_0A04760, CORT_0B05040, CORT_0F01670.
* 2-(alpha-Hydroxyethyl)thiamine diphosphate <=> Acetaldehyde. Acetaldehyde + Thiamin diphosphate <=> 2-(alpha-Hydroxyethyl)thiamine diphosphate (R00755, EC 4.1.1.1). Catalysed by pyruvate decarboxylase: CORT_0B01190, CORT_0C05190.
* Dolichyl phosphate D-mannose <=> GDP-mannose + Dolichyl phosphate. GDP-mannose + Dolichyl phosphate <=> GDP + Dolichyl phosphate D-mannose (R01009, EC 2.4.1.83). Catalysed by dolichol-phosphate mannosyltransferase: CORT_0A04150; dolichol phosphate-mannose biosynthesis regulatory protein: CORT_0F04540; dolichol-phosphate mannosyltransferase subunit 3: CORT_0E00520.
* D-Ribose <=> D-Ribose 5-phosphate. ATP + D-Ribose <=> ADP + D-Ribose 5-phosphate (R01051, EC 2.7.1.15). Catalysed by ribokinase: CORT_0D01390.
* ADP-ribose <=> D-Ribose 5-phosphate. ADP-ribose + H2O <=> AMP + D-Ribose 5-phosphate (R01054, EC 3.6.1.13, 3.6.1.-). Catalysed by ADP-ribose diphosphatase: CORT_0C00360.
* Nicotinamide-beta-riboside <=> Nicotinamide. Nicotinamide-beta-riboside + H2O <=> Nicotinamide + D-Ribose (R01273, EC 3.2.2.3). Catalysed by uridine nucleosidase: CORT_0B06190.
* 2-Oxosuccinamate <=> Oxaloacetate. 2-Oxosuccinamate + H2O <=> Oxaloacetate + Ammonia (R00348, EC 3.5.1.3). Catalysed by omega-amidase: CORT_0D01500.
* Acyl-[acyl-carrier protein] <=> trans-2,3-Dehydroacyl-[acyl-carrier protein]. Acyl-[acyl-carrier protein] + NADP+ <=> trans-2,3-Dehydroacyl-[acyl-carrier protein] + NADPH + H+ (R01404, EC 1.3.1.-). Catalysed by fatty acid synthase subunit beta, fungi type: CORT_0E04830; mitochondrial enoyl-[acyl-carrier protein] reductase / trans-2-enoyl-CoA reductase: CORT_0A04550, CORT_0D07560.
* 5-Methylcytosine <=> Thymine. 5-Methylcytosine + H2O <=> Thymine + Ammonia (R01411, EC 3.5.4.1). Catalysed by cytosine/creatinine deaminase: CORT_0F03800.
* D-Arabinono-1,4-lactone <=> D-Arabinose. D-Arabinose + NAD+ <=> D-Arabinono-1,4-lactone + NADH + H+ (R01574, EC 1.1.1.116, 1.1.1.117). Catalysed by D-arabinose 1-dehydrogenase: CORT_0E02860; D-arabinose 1-dehydrogenase: CORT_0C02900.
* D-Arabinono-1,4-lactone <=> D-Arabinose. D-Arabinose + NADP+ <=> D-Arabinono-1,4-lactone + NADPH + H+ (R01575, EC 1.1.1.117). Catalysed by D-arabinose 1-dehydrogenase: CORT_0C02900.
* D-Arabinono-1,4-lactone <=> Dehydro-D-arabinono-1,4-lactone. D-Arabinono-1,4-lactone + Oxygen <=> Dehydro-D-arabinono-1,4-lactone + Hydrogen peroxide (R02715, EC 1.1.3.37). Catalysed by D-arabinono-1,4-lactone oxidase: CORT_0G01540.
* D-Xylose <=> Xylitol. Xylitol + NADP+ <=> D-Xylose + NADPH + H+ (R01431, EC 1.1.1.307, 1.1.1.431). Catalysed by D-xylose reductase: CORT_0F01440.
* D-Xylose <=> Xylitol. Xylitol + NAD+ <=> D-Xylose + NADH + H+ (R09477, EC 1.1.1.307, 1.1.1.430). Catalysed by D-xylose reductase: CORT_0F01440.
* Deoxycytidine <=> dCMP. dCMP + H2O <=> Deoxycytidine + Orthophosphate (R01664, EC 3.1.3.5, 3.1.3.89). Catalysed by 5'/3'-nucleotidase: CORT_0A07700, CORT_0A07810; 5'-deoxynucleotidase: CORT_0A02630.
* Pyridoxal <=> Pyridoxine. Pyridoxine + NADP+ <=> Pyridoxal + NADPH + H+ (R01708, EC 1.1.1.65). Catalysed by pyridoxine 4-dehydrogenase: CORT_0G01630.
* Pyridoxal <=> Pyridoxamine. Pyridoxamine + H2O + Oxygen <=> Pyridoxal + Ammonia + Hydrogen peroxide (R01710, EC 1.4.3.5). Catalysed by pyridoxamine 5'-phosphate oxidase: CORT_0D04280, CORT_0G04330.
* Pyridoxal <=> Pyridoxine. Pyridoxine + Oxygen <=> Pyridoxal + Hydrogen peroxide (R01711, EC 1.4.3.5). Catalysed by pyridoxamine 5'-phosphate oxidase: CORT_0D04280, CORT_0G04330.
* (R)-S-Lactoylglutathione <=> (R)-Lactate. (R)-S-Lactoylglutathione + H2O <=> Glutathione + (R)-Lactate (R01736, EC 3.1.2.6). Catalysed by hydroxyacylglutathione hydrolase: CORT_0C06460.
* O-Acetyl-L-homoserine <=> L-Homoserine. Acetyl-CoA + L-Homoserine <=> CoA + O-Acetyl-L-homoserine (R01776, EC 2.3.1.31). Catalysed by homoserine O-acetyltransferase/O-succinyltransferase: CORT_0A01400.
* D-Glucosamine <=> D-Glucosamine 6-phosphate. ATP + D-Glucosamine <=> ADP + D-Glucosamine 6-phosphate (R01961, EC 2.7.1.1). Catalysed by hexokinase: CORT_0D04340, CORT_0D06160, CORT_0G00190.
* O-Acetyl-L-homoserine <=> L-Homocysteine. O-Acetyl-L-homoserine + Thiosulfate + Thioredoxin + H+ <=> L-Homocysteine + Sulfite + Thioredoxin disulfide + Acetate (R02026). Catalysed by cystathionine gamma-synthase: CORT_0B11450.
* Imidazole-4-acetaldehyde <=> Imidazole-4-acetate. Imidazole-4-acetaldehyde + NAD+ + H2O <=> Imidazole-4-acetate + NADH + H+ (R04065, EC 1.2.1.3). Catalysed by aldehyde dehydrogenase (NAD+): CORT_0A11550, CORT_0B10550, CORT_0D04080, CORT_0G03110.
* 5alpha-Pregnane-3,20-dione <=> Progesterone. 5alpha-Pregnane-3,20-dione + NADP+ <=> Progesterone + NADPH + H+ (R02208, EC 1.3.1.22). Catalysed by 3-oxo-5-alpha-steroid 4-dehydrogenase 3 / polyprenol reductase: CORT_0C02710.
